Pyrimidine metabolism in Saccharomyces cerevisiae S288C
Subsystem of Model Exported from COBRA Toolbox (hongzhonglu/yeast_GEM_multi_omics_analysis), a genome-scale metabolic model of Saccharomyces cerevisiae S288C. It holds 51 reactions and 28 genes.

- 2 ATP + bicarbonate + H2O + L-glutamine -> 2 ADP + carbamoyl phosphate + 2 H+ + L-glutamate + phosphate in the cytoplasm. carbamoyl-phosphate synthase (glutamine-hydrolysing), encoded by URA2 and CPA2 and CPA1.
- carbamoyl phosphate + L-aspartate -> H+ + N-carbamoyl-L-aspartate + phosphate in the cytoplasm. aspartate carbamoyltransferase, encoded by URA2.
- (S)-dihydroorotate + H2O <-> H+ + N-carbamoyl-L-aspartate in the cytoplasm. dihydroorotase, encoded by URA4.
- dCMP + H+ + H2O <-> ammonium + dUMP in the cytoplasm. dCMP deaminase, encoded by DCD1.
- 5,10-methylenetetrahydrofolate + dUMP -> dihydrofolic acid + dTMP in the cytoplasm. thymidylate synthase, encoded by CDC21.
- ATP + dUMP -> ADP + dUDP in the cytoplasm. uridylate kinase (dUMP), encoded by URA6.
- ATP + dUDP <-> ADP + dUTP in the cytoplasm. nucleoside diphosphate kinase, encoded by YNK1.
- dUTP + H2O -> diphosphate + dUMP + H+ in the cytoplasm. dUTP diphosphatase, encoded by HAM1 or DUT1.
- dUMP + H2O -> 2'-deoxyuridine + phosphate in the cytoplasm. 5'-nucleotidase (dUMP), no gene assigned.
- 2'-deoxyuridine + ATP -> ADP + dUMP + H+ in the cytoplasm. deoxyuridine kinase (ATP:deoxyuridine), no gene assigned.
- (S)-dihydroorotate + fumarate -> orotate + succinate in the cytoplasm. dihydoorotic acid dehydrogenase, encoded by URA1.
- diphosphate + orotidine 5'-(dihydrogen phosphate) <-> orotate + PRPP in the cytoplasm. orotate phosphoribosyltransferase, encoded by URA5 or URA10.
- H2O + UDP -> H+ + phosphate + UMP in the cytoplasm. nucleoside diphosphatase, encoded by GDA1.
- ATP + dTDP -> ADP + dTTP in the cytoplasm. nucleoside diphosphate kinase, encoded by YNK1.
- ATP + UDP -> ADP + UTP in the cytoplasm. nucleoside-diphosphate kinase (ATP:UDP), encoded by YNK1.
- ATP + H2O + L-glutamine + UTP -> ADP + CTP + 2 H+ + L-glutamate + phosphate in the cytoplasm. CTP synthase (glutamine), encoded by URA7 or URA8.
- CTP + H+ + TRX1 -> dCTP + H2O + TRX1 disulphide in the cytoplasm. ribonucleoside-triphosphate reductase (CTP), encoded by TRX2. alternative MetaNetX ID MNXR137378 (PR #220) | model.S(601,742) curated (PR #222)
- ammonium + ATP + UTP -> ADP + CTP + 2 H+ + phosphate in the cytoplasm. CTP synthase (NH3), encoded by URA7 or URA8.
- H+ + UTP + TRX1 -> dUTP + H2O + TRX1 disulphide in the cytoplasm. ribonucleoside-triphosphate reductase (UTP), encoded by TRX2. alternative MetaNetX ID MNXR137379 (PR #220) | model.S(601,744) curated (PR #222)
- H+ + orotidine 5'-(dihydrogen phosphate) -> CO2 + UMP in the cytoplasm. orotidine-5'-phosphate decarboxylase, encoded by URA3.
- ATP + UMP -> ADP + UDP in the cytoplasm. UMP kinase, encoded by URA6.
- CDP + H+ + TRX1 -> dCDP + H2O + TRX1 disulphide in the cytoplasm. ribonucleotide reductase, encoded by RNR1 or RNR4 or RNR3 or RNR2. alternative MetaNetX ID MNXR137339 (PR #220) | model.S(607,748) curated (PR #222)
- ATP + UMP -> ADP + UDP in the cytoplasm. UMP kinase, encoded by URA6.
- ATP + dUMP -> ADP + dUDP in the cytoplasm. uridylate kinase (dUMP), encoded by URA6.
- CMP + H2O -> cytosine + ribose-5-phosphate in the cytoplasm. CMP nucleosidase, no gene assigned.
- cytosine + H+ + H2O -> ammonium + uracil in the cytoplasm. cytosine deaminase, encoded by FCY1.
- ribose-5-phosphate + uracil <-> H2O + pseudouridine 5'-phosphate in the cytoplasm. yUMP synthetase, encoded by DEG1 or PUS2 or PUS4 or PUS1.
- phosphate + uridine <-> alpha-D-ribose 1-phosphate(2-) + uracil in the cytoplasm. pyrimidine-nucleoside phosphorylase (uracil), no gene assigned.
- ATP + CMP -> ADP + CDP in the cytoplasm. cytidylate kinase (CMP), encoded by URA6.
- ATP + CDP -> ADP + CTP in the cytoplasm. nucleoside diphosphate kinase, encoded by YNK1.
- CDP + H+ + TRX1 -> dCDP + H2O + TRX1 disulphide in the cytoplasm. ribonucleotide reductase, encoded by RNR1 or RNR4 or RNR3 or RNR2. alternative MetaNetX ID MNXR137339 (PR #220) | model.S(601,747) curated (PR #222)
- ATP + dCDP -> ADP + dCTP in the cytoplasm. nucleoside diphosphate kinase, encoded by YNK1.
- ATP + dCMP <-> ADP + dCDP in the cytoplasm. cytidylate kinase (dCMP), encoded by URA6.
- H2O + uridine 2'-phosphate -> phosphate + uridine in the cytoplasm. alkaline phosphatase, no gene assigned.
- H2O + uridine -> D-ribose + uracil in the cytoplasm. uridine hydrolase, encoded by URH1.
- H2O + 3'-UMP -> phosphate + uridine in the cytoplasm. Uridine 3'-monophosphate phosphohydrolase, no gene assigned.
- H2O + cytidine 2'-phosphate -> cytidine + phosphate in the cytoplasm. alkaline phosphatase, no gene assigned.
- cytidine + H2O -> cytosine + D-ribose in the cytoplasm. cytidine nucleosidase, encoded by URH1. New rxns from databases curation (PR #304)
- H2O + thymidine 3'-monophosphate -> phosphate + thymidine in the cytoplasm. deoxynucleotide 3'-phosphatase, no gene assigned.
- ATP + thymidine -> ADP + dTMP + H+ in the cytoplasm. thymidine kinase (ATP:thymidine), no gene assigned.
- H2O + thymidine 5'-monophosphate -> phosphate + thymidine in the cytoplasm. nucleotide-specific phosphatase (thymidine 5'-monophosphate), no gene assigned. added after the Biolog update (PR #149); thymidine 5'-monophosphate_P Source
- H+ + H2O + 5-methylcytosine -> ammonium + thymine in the cytoplasm. 5-methylcytosine deaminase, encoded by FCY1. New rxns from databases curation (PR #304)
- ATP + CDP -> ADP + CTP in the cytoplasm. nucleoside diphosphate kinase, encoded by YNK1. New rxns from databases curation (PR #304)
- ATP + dADP -> ADP + dATP in the cytoplasm. nucleoside diphosphate kinase, encoded by YNK1. New rxns from databases curation (PR #304)
- ATP + dCDP -> ADP + dCTP in the cytoplasm. nucleoside diphosphate kinase, encoded by YNK1. New rxns from databases curation (PR #304)
- ATP + dGDP -> ADP + dGTP in the cytoplasm. nucleoside diphosphate kinase, encoded by YNK1. New rxns from databases curation (PR #304)
- ATP + dTDP -> ADP + dTTP in the cytoplasm. nucleoside diphosphate kinase, encoded by YNK1. New rxns from databases curation (PR #304)
- ATP + GDP -> ADP + GTP in the cytoplasm. nucleoside diphosphate kinase, encoded by YNK1. New rxns from databases curation (PR #304)
- ATP + IDP -> ADP + ITP in the cytoplasm. nucleoside diphosphate kinase, encoded by YNK1. New rxns from databases curation (PR #304)
- ATP + dIDP <-> ADP + dITP in the cytoplasm. nucleoside diphosphate kinase, encoded by YNK1. New rxns from databases curation (PR #304)
- ATP + dUDP <-> ADP + dUTP in the cytoplasm. nucleoside diphosphate kinase, encoded by YNK1. New rxns from databases curation (PR #304)

Genes: URA2, CPA2, CPA1, URA7, URA8, FCY1, DCD1, URA4, HAM1, DUT1, URA1, GDA1, YNK1, URA5, URA10, URA3, TRX2, RNR1, RNR4, RNR3, RNR2, CDC21, URA6, DEG1, PUS2, PUS4, PUS1, URH1